Citric acid cycle in Acinetobacter baumannii NIPH 1734
Subsystem of AGORA2 Acinetobacter baumannii NIPH 1734, a genome-scale metabolic model of Acinetobacter baumannii NIPH 1734, version 2.01. It holds 20 reactions and 22 genes.

reaction | equation | compartment | EC | gene rule | PMID
succinate dehyrdogenase | Flavin adenine dinucleotide reduced + Ubiquinone-8 <-> Flavin adenine dinucleotide oxidized + Ubiquinol-8 | cytosol | 1.3.99.1 | (F976_RS08610 and F976_RS08615) or F976_RS08600 or F976_RS08605 | -
3-Carboxy-1-hydroxypropyl-ThPP:lipoamide | 3-Carboxy-1-hydroxypropyl-ThPP + lipoamide <-> S-Succinyldihydrolipoamide + Thiamine diphosphate | cytosol | 1.2.4.2 | 1217644.3.766_11.peg or 1217644.3.767_12.peg or 1217644.3.768_13.peg | -
2-oxoglutarate dehydrogenase | 2-Oxoglutarate + proton + Thiamine diphosphate -> 3-Carboxy-1-hydroxypropyl-ThPP + Carbon dioxide | cytosol | 1.2.4.2 | 1217644.3.766_11.peg or 1217644.3.767_12.peg or 1217644.3.768_13.peg | -
aconitase (half-reaction A, Citrate hydro-lyase) | Citrate <-> cis-Aconitate + Water | cytosol | 4.2.1.3 | F976_RS11405 or (F976_RS11405 and F976_RS19890) | -
aconitase (half-reaction B, Isocitrate hydro-lyase) | cis-Aconitate + Water <-> Isocitrate | cytosol | 4.2.1.3 | F976_RS11405 or (F976_RS19890 and F976_RS11405) | -
Isocitrate Dehydrogenase (NADP) | Isocitrate + Nicotinamide adenine dinucleotide phosphate -> 2-Oxoglutarate + Carbon dioxide + Nicotinamide adenine dinucleotide phosphate - reduced | cytosol | 1.1.1.42 | 1217644.3.963_10.peg or 1217644.3.963_10.peg or 1217644.3.965_7.peg | -
Isocitrate lyase | Isocitrate -> glyoxylate + Succinate | cytosol | 4.1.3.1 | 1217644.3.2644_41.peg | -
succinate dehydrogenase | Flavin adenine dinucleotide oxidized + Succinate -> Flavin adenine dinucleotide reduced + Fumarate | cytosol | - | - | -
fumarate reductase | 2-Demethylmenaquinol 8 + Fumarate -> 2-Demethylmenaquinone 8 + Succinate | cytosol | 1.3.99.1 | F976_RS08610 or unknown genes and F976_RS08600 and unknown gene and F976_RS08605 and unknown gene) or (F976_RS08610 and F976_RS08615) | -
succinate dehydrogenase (irreversible) | Ubiquinone-8 + Succinate -> Fumarate + Ubiquinol-8 | cytosol | 1.3.5.2 | 1217644.3.761_29.peg or 1217644.3.762_33.peg | -
fumarate reductase | Fumarate + Ubiquinol-8 -> Ubiquinone-8 + Succinate | cytosol | 1.3.99.1 | - | -
succinate dehydrogenase (irreversible) (menaquinone8) | Menaquinone 8 + Succinate -> Fumarate + Menaquinol 8 | cytosol | - | 1217644.3.761_29.peg or 1217644.3.762_33.peg | -
Fumarase | Fumarate + Water <-> L-malate | cytosol | 4.2.1.2 | 1217644.3.1543_36.peg or 1217644.3.3112_34.peg | -
(S)-Malate:FAD oxidoreductase, irreversible | Flavin adenine dinucleotide oxidized + L-malate -> Flavin adenine dinucleotide reduced + Oxaloacetate | cytosol | - | F976_RS18230 | -
citrate synthase | Acetyl-CoA + Water + Oxaloacetate -> Citrate + Coenzyme A + proton | cytosol | 2.3.3.1, 2.3.3.16, 2.3.3.3 | - | -
Oxaloacetate synthase, reversible | Citrate + Coenzyme A + proton <-> Acetyl-CoA + Water + Oxaloacetate | cytosol | 2.3.3.1, 2.3.3.3, 4.1.3.7 | 1217644.3.760.peg | -
Malate Dehydrogenase | L-malate + Nicotinamide adenine dinucleotide <-> proton + Nicotinamide adenine dinucleotide - reduced + Oxaloacetate | cytosol | 1.1.1.299, 1.1.1.37 | 1217644.3.501_38.peg | -
malic enzyme (NAD) | L-malate + Nicotinamide adenine dinucleotide -> Carbon dioxide + Nicotinamide adenine dinucleotide - reduced + Pyruvate | cytosol | 1.1.1.38 | F976_RS21790 | -
succinyl-CoA synthetase (ADP-forming) | ATP + Coenzyme A + Succinate <-> ADP + hydrogenphosphate + Succinyl-CoA | cytosol | 6.2.1.5 | 1217644.3.769_21.peg or 1217644.3.770_20.peg | -
succinyl-CoA:enzyme N6-(dihydrolipoyl)lysine S-succinyltransferase, irreversible | dihydrolipoamide + Succinyl-CoA -> S-Succinyldihydrolipoamide + Coenzyme A | cytosol | - | 1217644.3.766_11.peg or 1217644.3.767_12.peg or 1217644.3.768_13.peg | -